One subsystem of Bacteroides eggerthii DSM 20697 (cgj-tang/MAMBO_MCMC_run), a genome-scale metabolic model of Bacteroides eggerthii DSM 20697: 9 reactions and 11 genes.
The model file names no subsystems; reactions are grouped by the subsystem or pathway that their identifiers have in BiGG, VMH, KEGG or MetaCyc, so a group may be only a fragment of its pathway.

- Dodecanoyl-ACP (n-C12:0ACP) + KDO(2)-lipid IV(A) => acyl carrier protein + KDO(2)-lipid IV(A) with laurate in the cytosol. Endotoxin Synthesis (lauroyl transferase) (EC 2.3.1.-), encoded by 0000000.0.peg.165 [g224].
- (R)-3-Hydroxytetradecanoyl-[acyl-carrier protein] + UDP-N-acetyl-alpha-D-glucosamine(2-) <=> acyl carrier protein + UDP-3-O-(3-hydroxytetradecanoyl)-N-acetylglucosamine in the cytosol. UDP-N-acetylglucosamine acyltransferase (EC 2.3.1.129), encoded by 0000000.0.peg.1598 [g606] or 0000000.0.peg.3163 [g607].
- Water + 3-Deoxy-D-manno-octulosonate 8-phosphate => 3-Deoxy-D-manno-2-octulosonate + hydrogenphosphate in the cytosol. 3-deoxy-manno-octulosonate-8-phosphatase (EC 3.1.3.45), encoded by 0000000.0.peg.2463 [g354] or 0000000.0.peg.2932 [g355].
- CTP + 3-Deoxy-D-manno-2-octulosonate => CMP-3-deoxy-D-manno-octulosonate + Diphosphate in the cytosol. 3-deoxy-manno-octulosonate cytidylyltransferase (EC 2.7.7.38), encoded by 0000000.0.peg.2186 [g353].
- CMP-3-deoxy-D-manno-octulosonate + 2,3,23-Tetrakis(beta-hydroxymyristoyl)-D-glucosaminyl-1,6-beta-D-glucosamine 1,4-bisphosphate => CMP + proton + KDO-lipid IV(A) in the cytosol. 3-deoxy-D-manno-octulosonic acid transferase (EC 2.4.99.12), encoded by 0000000.0.peg.2771 [g145].
- (R)-3-Hydroxytetradecanoyl-[acyl-carrier protein] + UDP-3-O-(3-hydroxytetradecanoyl)-D-glucosamine => acyl carrier protein + proton + UDP-2,3-bis(3-hydroxytetradecanoyl)glucosamine in the cytosol. UDP-3-O-(3-hydroxymyristoyl)glucosamine acyltransferase (EC 2.3.1.191), encoded by 0000000.0.peg.1600 [g594].
- 2,3-Bis(3-hydroxytetradecanoyl)-beta-D-glucosaminyl 1-phosphate + UDP-2,3-bis(3-hydroxytetradecanoyl)glucosamine => proton + Lipid A Disaccharide + UDP in the cytosol. Lipid A disaccaride synthase (EC 2.4.1.182), encoded by 0000000.0.peg.1510 [g377].
- ATP + Lipid A Disaccharide => ADP + proton + 2,3,23-Tetrakis(beta-hydroxymyristoyl)-D-glucosaminyl-1,6-beta-D-glucosamine 1,4-bisphosphate in the cytosol. Tetraacyldisaccharide 4kinase (EC 2.7.1.130), encoded by 0000000.0.peg.479 [g568].
- Water + UDP-2,3-bis(3-hydroxytetradecanoyl)glucosamine => 2 proton + 2,3-Bis(3-hydroxytetradecanoyl)-beta-D-glucosaminyl 1-phosphate + UMP in the cytosol. UDP-sugar hydrolase (EC 3.6.1.45), encoded by 0000000.0.peg.3343 [g628].

Genes: 0000000.0.peg.165, 0000000.0.peg.2186, 0000000.0.peg.2463, 0000000.0.peg.2932, 0000000.0.peg.1510, 0000000.0.peg.2771, 0000000.0.peg.479, 0000000.0.peg.1600, 0000000.0.peg.1598, 0000000.0.peg.3163, 0000000.0.peg.3343

Subsystem: Lipopolysaccharide Biosynthesis / Recycling